Cardiolipin Biosynthesis CL(18:0/18:0/18:0/18:2(9Z,12Z)) (SMP0078222, PW079238)

Organism: Bos taurus
Category: Metabolite Pathway / Metabolic
Propagated by homology from SMP0028024

Reactions and transport:
1. NADH + Dihydroxyacetone phosphate + Hydrogen Ion => NAD + Glycerol 3-phosphate; catalysed by Glycerol-3-phosphate dehydrogenase [NAD(+)], cytoplasmic (GPD1)
2. Stearoyl-CoA + Glycerol 3-phosphate => Coenzyme A + LPA(18:0/0:0); catalysed by Dihydroxyacetone phosphate acyltransferase (GNPAT)
3. Stearoyl-CoA + LPA(18:0/0:0) => Coenzyme A + PA(18:0/18:0); catalysed by 1-acyl-sn-glycerol-3-phosphate acyltransferase delta (AGPAT4)
4. Transport: PA(18:0/18:0) [Mitochondrial Outer Membrane] => PA(18:0/18:0) [Mitochondrial Inner Membrane]
5. Cytidine triphosphate + PA(18:0/18:0) => Pyrophosphate + CDP-DG(18:0/18:0); catalysed by Phosphatidate cytidylyltransferase 2 (CDS2); EC 2.7.7.41
6. CDP-DG(18:0/18:0) + Glycerol 3-phosphate => Cytidine monophosphate + PGP(18:0/18:0); catalysed by CDP-diacylglycerol--glycerol-3-phosphate 3-phosphatidyltransferase, mitochondrial (PGS1); EC 2.7.8.5
7. Water + PGP(18:0/18:0) => PG(18:0/18:0) + Phosphate; catalysed by Protein tyrosine phosphatase, mitochondrial 1 (PTPMT1)
8. PG(18:0/18:0) + CDP-DG(18:0/18:2(9Z,12Z)) => Cytidine monophosphate + CL(18:0/18:0/18:0/18:2(9Z,12Z)); catalysed by CRLS1 protein (CRLS1)

Linked pathways:
Glycolysis via Dihydroxyacetone phosphate

Proteins:
Glycerol-3-phosphate dehydrogenase [NAD(+)], cytoplasmic (GPD1, Q5EA88); Phosphatidate cytidylyltransferase 2 (CDS2, A0JNC1); Dihydroxyacetone phosphate acyltransferase (GNPAT, A4IF87); CDP-diacylglycerol--glycerol-3-phosphate 3-phosphatidyltransferase, mitochondrial (PGS1, Q2KJ28); CRLS1 protein (CRLS1, A5PJS7); Protein tyrosine phosphatase, mitochondrial 1 (PTPMT1, Q2NKZ7); 1-acyl-sn-glycerol-3-phosphate acyltransferase delta (AGPAT4, Q5E9R2)

Metabolites:
CDP-DG(18:0/18:0); CDP-DG(18:0/18:2(9Z,12Z)); CL(18:0/18:0/18:0/18:2(9Z,12Z)); Coenzyme A; Cytidine monophosphate; Cytidine triphosphate; Dihydroxyacetone phosphate; Glycerol 3-phosphate; Hydrogen Ion; LPA(18:0/0:0); NAD; NADH; PA(18:0/18:0); PG(18:0/18:0); PGP(18:0/18:0); Phosphate; Pyrophosphate; Stearoyl-CoA; Water

Summary:
Cardiolipin (CL) is an important component of the inner mitochondrial membrane where it constitutes about 20% of the total lipid composition. It is essential for the optimal function of numerous enzymes that are involved in mitochondrial energy metabolism. (Wikipedia) Cardiolipin biosynthesis occurs mainly in the mitochondria, but there also exists an alternative synthesis route for CDP-diacylglycerol that takes place in the endoplasmic reticulum. This second route may supplement this pathway. All membrane-localized enzymes are coloured dark green in the image. First, dihydroxyacetone phosphate (or glycerone phosphate) from glycolysis is used by the cytosolic enzyme glycerol-3-phosphate dehydrogenase [NAD(+)] to synthesize sn-glycerol 3-phosphate. Second, the mitochondrial outer membrane enzyme glycerol-3-phosphate acyltransferase esterifies an acyl-group to the sn-1 position of sn-glycerol 3-phosphate to form 1-acyl-sn-glycerol 3-phosphate (lysophosphatidic acid or LPA). Third, the enzyme 1-acyl-sn-glycerol-3-phosphate acyltransferase converts LPA into phosphatidic acid (PA or 1,2-diacyl-sn-glycerol 3-phosphate) by esterifying an acyl-group to the sn-2 position of the glycerol backbone. PA is then transferred to the inner mitochondrial membrane to continue cardiolipin synthesis. Fourth, magnesium-dependent phosphatidate cytidylyltransferase catalyzes the conversion of PA into CDP-diacylglycerol. Fifth, CDP-diacylglycerol--glycerol-3-phosphate 3-phosphatidyltransferase synthesizes phosphatidylglycerophosphate (PGP). Sixth, phosphatidylglycerophosphatase and protein-tyrosine phosphatase dephosphorylates PGP to form phosphatidylglycerol (PG). Last, cardiolipin synthase catalyzes the synthesis of cardiolipin by transferring a phosphatidyl group from a second CDP-diacylglycerol to PG. It requires a divalent metal cation cofactor.

References:
PMID 22409430, PMID 16305752, PMID 19393038